Arginine and proline metabolism in Lactobacillus equicursoris 66c
Subsystem of Lactobacillus sp. 66c (Tjmoutinho/Lactobacillus), a genome-scale metabolic model of Lactobacillus equicursoris 66c. It holds 16 reactions and 12 genes.
The model file names no subsystems; reactions are grouped by the subsystem or pathway that their identifiers have in BiGG, VMH, KEGG or MetaCyc, so a group may be only a fragment of its pathway.

- ATP + L-Glutamate <=> ADP + L-Glutamyl 5-phosphate in the cytosol. ATP:L-glutamate 5-phosphotransferase (EC 2.7.2.11), encoded by 872326_._3_._peg_._1842.
- NADPH + H+ + L-Glutamyl 5-phosphate => NADP + Phosphate + L-Glutamate5-semialdehyde in the cytosol. L-glutamate-5-semialdehyde:NADP+ 5-oxidoreductase (phosphorylating) (EC 1.2.1.41), encoded by 872326_._3_._peg_._1843.
- L-Glutamate5-semialdehyde => H2O + H+ + 1-Pyrroline-5-carboxylate in the cytosol. L-glutamate 5-semialdehyde dehydratase (spontaneous), no gene assigned.
- NADP + L-Proline <=> NADPH + 2 H+ + 1-Pyrroline-5-carboxylate in the cytosol. L-Proline:NADP+ 5-oxidoreductase (EC 1.5.1.2), encoded by 872326_._3_._peg_._1844.
- NAD + L-Proline <=> NADH + 2 H+ + 1-Pyrroline-5-carboxylate in the cytosol. L-Proline:NAD+ 5-oxidoreductase (EC 1.5.1.2), encoded by 872326_._3_._peg_._1844.
- L-Glutamate + L-Glutamate5-semialdehyde => 2-Oxoglutarate + Ornithine in the cytosol. L-Ornithine:2-oxo-acid aminotransferase (EC 2.6.1.13), no gene assigned.
- Ornithine + H+ => CO2 + Putrescine in the cytosol. L-ornithine carboxy-lyase (putrescine-forming) (EC 4.1.1.17), encoded by (872326_._3_._peg_._1030 or 872326_._3_._peg_._1238) or 872326_._3_._peg_._1828.
- L-Arginine + GABA <=> Ornithine + 4-Guanidinobutanoate in the cytosol. L-Arginine:4-aminobutanoate amidinotransferase (EC 2.1.4.1), encoded by 872326_._3_._peg_._293.
- Ornithine + Carbamoylphosphate => Phosphate + H+ + Citrulline in the cytosol. Carbamoyl-phosphate:L-ornithine carbamoyltransferase (EC 2.1.3.3), encoded by 872326_._3_._peg_._37.
- H2O + H+ + Creatinine <=> NH3 + N-Methylhydantoin in the cytosol. Creatinine iminohydrolase (EC 3.5.4.1, 3.5.4.21), encoded by 872326_._3_._peg_._590.
- NH3 + 2,5-Dioxopentanoate => H2O + H+ + 1-Pyrroline-4-hydroxy-2-carboxylate in the cytosol. 1-Pyrroline-4-hydroxy-2-carboxylate aminohydrolase (decyclizing) (EC 3.5.4.22), encoded by 872326_._3_._peg_._588.
- H2O + NADP + gamma-glutamyl-gamma-butyraldehyde => NADPH + 2 H+ + gamma-Glutamyl-GABA in the cytosol. gamma-glutamyl-gamma aminobutyric acid dehydrogenase (EC 1.2.1.-), encoded by 872326_._3_._peg_._1307.
- H2O + L-Arginine => NH3 + Citrulline in the cytosol. L-Arginine iminohydrolase (EC 3.5.3.6), encoded by 872326_._3_._peg_._39 or 872326_._3_._peg_._39.
- H2O + NAD + 4-Aminobutanal => NADH + 2 H+ + GABA in the cytosol. 4-aminobutanal:NAD+ 1-oxidoreductase (EC 1.2.1.-, 1.2.1.19, 1.2.1.3), encoded by 872326_._3_._peg_._1307.
- H2O + NAD + gamma-glutamyl-gamma-butyraldehyde => NADH + 2 H+ + gamma-Glutamyl-GABA in the cytosol. rxn05126 (EC 1.2.1.-), encoded by 872326_._3_._peg_._1307.
- 2 H2O + 2 H+ + N2-Succinyl-L-arginine => CO2 + 2 NH3 + N2-Succinyl-L-ornithine in the cytosol. N2-succinyl-L-arginine iminohydrolase (decarboxylating) (EC 2.6.1.69, 3.5.3.23), encoded by 872326_._3_._peg_._39.